One subsystem of AGORA2 Mycobacterium avium subsp paratuberculosis MAP4, a genome-scale metabolic model of Mycobacterium avium subsp paratuberculosis MAP4, version 2.01: 8 reactions and 16 genes.
Reactions are grouped by the subsystem they have in other AGORA2 strains.

1. N-acetylglutamate synthase, EC 2.3.1.1
   Acetyl-CoA + L-glutamate -> N-acetyl-L-glutamate(2-) + CoA + H+  (cytoplasm)
   Genes: 1199187.3.2567_19_1.peg or 1199187.3.2567_19_1.peg

2. Acetylornithine deacetylase, reversible, EC 3.5.1.14, 3.5.1.16
   N(2)-acetyl-L-ornithine + H2O <-> Acetate + Ornithine  (cytoplasm)
   Genes: 1199187.3.2565_8.peg or 1199187.3.2904_14.peg

3. Glycine Amidinotransferase, Cytosolic, EC 2.1.4.1
   L-arginine + Glycine <-> guanidinoacetic acid + Ornithine  (cytoplasm)
   Genes: WP_003876069.1 or MAP4_RS13315

4. ornithine carbamoyltransferase, EC 2.1.3.3
   Carbamoyl phosphate + Ornithine <-> L-citrulline + H+ + phosphate  (cytoplasm)
   Genes: 1199187.3.2564_21.peg

5. Ornithine Decarboxylase, EC 4.1.1.17
   H+ + Ornithine -> CO2 + Putrescine  (cytoplasm)
   Genes: WP_003872520.1 or MAP4_RS08410 or WP_003872736.1 or WP_003873387.1 or MAP4_RS14300 or WP_003877287.1 or MAP4_RS06725

6. Spermidine Synthase, EC 2.5.1.16
   S-Adenosylmethioninamine + Putrescine -> 5-Methylthioadenosine + H+ + Spermidine  (cytoplasm)
   Genes: MAP4_RS14050 or WP_003877571.1

7. N-acetyl-g-glutamyl-phosphate reductase, EC 1.2.1.38
   2-acetamido-5-oxopentanoate + NADP+ + phosphate <-> N-acetyl-L-gamma-glutamyl phosphate(3-) + H+ + NADPH  (cytoplasm)
   Genes: 1199187.3.2566_5.peg

8. L-Glutamate 5-Semialdehyde Dehydratase (Spontaneous)
   L-Glutamate 5-semialdehyde -> 1-Pyrroline-5-carboxylate + H2O + H+  (cytoplasm)

Subsystem: Urea cycle